Cardiolipin Biosynthesis CL(i-13:0/a-25:0/a-17:0/i-17:0) (SMP0056625, PW057543)

Organism: Homo sapiens
Category: Disease

Description:
Cardiolipin (CL) is an important component of the inner mitochondrial membrane where it constitutes about 20% of the total lipid composition. It is essential for the optimal function of numerous enzymes that are involved in mitochondrial energy metabolism. (Wikipedia) Cardiolipin biosynthesis occurs mainly in the mitochondria, but there also exists an alternative synthesis route for CDP-diacylglycerol that takes place in the endoplasmic reticulum. This second route may supplement this pathway. All membrane-localized enzymes are coloured dark green in the image. First, dihydroxyacetone phosphate (or glycerone phosphate) from glycolysis is used by the cytosolic enzyme glycerol-3-phosphate dehydrogenase [NAD(+)] to synthesize sn-glycerol 3-phosphate. Second, the mitochondrial outer membrane enzyme glycerol-3-phosphate acyltransferase esterifies an acyl-group to the sn-1 position of sn-glycerol 3-phosphate to form 1-acyl-sn-glycerol 3-phosphate (lysophosphatidic acid or LPA). Third, the enzyme 1-acyl-sn-glycerol-3-phosphate acyltransferase converts LPA into phosphatidic acid (PA or 1,2-diacyl-sn-glycerol 3-phosphate) by esterifying an acyl-group to the sn-2 position of the glycerol backbone. PA is then transferred to the inner mitochondrial membrane to continue cardiolipin synthesis. Fourth, magnesium-dependent phosphatidate cytidylyltransferase catalyzes the conversion of PA into CDP-diacylglycerol. Fifth, CDP-diacylglycerol--glycerol-3-phosphate 3-phosphatidyltransferase synthesizes phosphatidylglycerophosphate (PGP). Sixth, phosphatidylglycerophosphatase and protein-tyrosine phosphatase dephosphorylates PGP to form phosphatidylglycerol (PG). Last, cardiolipin synthase catalyzes the synthesis of cardiolipin by transferring a phosphatidyl group from a second CDP-diacylglycerol to PG. It requires a divalent metal cation cofactor. Newly synthesized cardiolipins undergo remodeling, a process carried out by the enzyme tafazzin. A mutated tafazzin gene disrupts this post-synthetic remodeling and causes Barth syndrome (BTHS), an X-linked human disease (PMID: 16973164). BTHS patients seem to lack acyl specificity and consequently, many potential cardiolipin species can exist (PMID: 16226238).

Reactions:
1. NADH + Dihydroxyacetone phosphate + Hydrogen Ion => NAD + Glycerol 3-phosphate; catalyst: Glycerol-3-phosphate dehydrogenase [NAD(+)], cytoplasmic (GPD1)
2. Isotridecanoyl-CoA + Glycerol 3-phosphate => Coenzyme A + LPA(i-13:0/0:0); catalyst: Glycerol-3-phosphate acyltransferase 1, mitochondrial (GPAM)
3. LPA(i-13:0/0:0) + Anteisopentacosanoyl-CoA => Coenzyme A + PA(i-13:0/a-25:0); catalyst: 1-acyl-sn-glycerol-3-phosphate acyltransferase epsilon (AGPAT5)
4. Cytidine triphosphate + PA(i-13:0/a-25:0) => CDP-DG(i-13:0/a-25:0) + Pyrophosphate; catalyst: Phosphatidate cytidylyltransferase 2 (CDS2); EC 2.7.7.41
5. CDP-DG(i-13:0/a-25:0) + Glycerol 3-phosphate => Cytidine monophosphate + PGP(i-13:0/a-25:0); catalyst: CDP-diacylglycerol--glycerol-3-phosphate 3-phosphatidyltransferase, mitochondrial (PGS1); EC 2.7.8.5
6. Water + PGP(i-13:0/a-25:0) => PG(i-13:0/a-25:0) + Phosphate; catalyst: Phosphatidylglycerophosphatase and protein-tyrosine phosphatase 1 (PTPMT1)
7. CDP-DG(a-17:0/i-17:0) + PG(i-13:0/a-25:0) => Cytidine monophosphate + CL(i-13:0/a-25:0/a-17:0/i-17:0); catalyst: Cardiolipin synthase (CRLS1)

Linked pathways:
Glycolysis via Dihydroxyacetone phosphate

Proteins:
Phosphatidate cytidylyltransferase 2 (CDS2, O95674); Cardiolipin synthase (CRLS1, Q9UJA2); CDP-diacylglycerol--glycerol-3-phosphate 3-phosphatidyltransferase, mitochondrial (PGS1, Q32NB8); Glycerol-3-phosphate acyltransferase 1, mitochondrial (GPAM, Q9HCL2); Glycerol-3-phosphate dehydrogenase [NAD(+)], cytoplasmic (GPD1, P21695); Phosphatidylglycerophosphatase and protein-tyrosine phosphatase 1 (PTPMT1, Q8WUK0); 1-acyl-sn-glycerol-3-phosphate acyltransferase epsilon (AGPAT5, Q9NUQ2)

Metabolites:
Anteisopentacosanoyl-CoA; CDP-DG(a-17:0/i-17:0); CDP-DG(i-13:0/a-25:0); CL(i-13:0/a-25:0/a-17:0/i-17:0); Coenzyme A; Cytidine monophosphate; Cytidine triphosphate; Dihydroxyacetone phosphate; Glycerol 3-phosphate; Hydrogen Ion; Isotridecanoyl-CoA; LPA(i-13:0/0:0); NAD; NADH; PA(i-13:0/a-25:0); PG(i-13:0/a-25:0); PGP(i-13:0/a-25:0); Phosphate; Pyrophosphate; Water

References:
PMID 16678169, PMID 21173190, PMID 22409430, PMID 18238778, PMID 16460752, PMID 24549054, PMID 7772607, PMID 14702039, PMID 17974005